Arabidopsis_thaliana_SEED_model (dengxiao01/model_contorl): Glutathione metabolism
Organism: Arabidopsis thaliana
7 reactions and 4 genes.
The model file names no subsystems; reactions are grouped by the subsystem or pathway that their identifiers have in BiGG, VMH, KEGG or MetaCyc, so a group may be only a fragment of its pathway.

1. glutathione:NADP+ oxidoreductase (rxn00086_c0), EC 1.6.4.2, 1.8.1.7
   NADP + 2 GSH <-> NADPH + H+ + Oxidized glutathione  (cytosol_0)
   Genes: GR [AT3G54660.1]

2. glutathione:NADP+ oxidoreductase (rxn00086_d0), EC 1.6.4.2, 1.8.1.7
   NADP + 2 GSH <-> NADPH + H+ + Oxidized glutathione  (stroma_0)
   Genes: GR [AT3G54660.1]

3. glutathione:NADP+ oxidoreductase (rxn00086_m0), EC 1.6.4.2, 1.8.1.7
   NADP + 2 GSH <-> NADPH + H+ + Oxidized glutathione  (mitochondria_0)
   Genes: GR [AT3G54660.1]

4. Isocitrate NADP plus oxidoreductase decarboxylating (rxn15022_c0), EC 1.1.1.42
   NADP + D-threo-Isocitric acid -> NADPH + CO2 + 2-Oxoglutarate  (cytosol_0)
   Genes: ICDH [AT1G54340.1] or AT5G14590 [AT5G14590.1] or cICDH [AT1G65930.1]

5. Isocitrate NADP plus oxidoreductase decarboxylating d0 (rxn15022_d0), EC 1.1.1.42
   NADP + D-threo-Isocitric acid -> NADPH + CO2 + 2-Oxoglutarate  (stroma_0)
   Genes: ICDH [AT1G54340.1] or AT5G14590 [AT5G14590.1] or cICDH [AT1G65930.1]

6. Isocitrate NADP plus oxidoreductase decarboxylating m0 (rxn15022_m0), EC 1.1.1.42
   NADP + D-threo-Isocitric acid -> NADPH + CO2 + 2-Oxoglutarate  (mitochondria_0)
   Genes: ICDH [AT1G54340.1] or AT5G14590 [AT5G14590.1] or cICDH [AT1G65930.1]

7. Isocitrate NADP plus oxidoreductase decarboxylating x0 (rxn15022_x0), EC 1.1.1.42
   NADP + D-threo-Isocitric acid -> NADPH + CO2 + 2-Oxoglutarate  (peroxisome_0)
   Genes: ICDH [AT1G54340.1] or AT5G14590 [AT5G14590.1] or cICDH [AT1G65930.1]

Genes: GR, ICDH, AT5G14590, cICDH